Folate biosynthesis - Bacillus subtilis subsp. subtilis RO-NN-1
KEGG pathway bsr00790
Organism: Bacillus subtilis subsp. subtilis RO-NN-1 (Prokaryotes > Bacteria > Bacilli > Bacillus)
Projected from a reference pathway through KEGG orthologs, so not all of it need apply to this organism.
Class: Metabolism > Metabolism of cofactors and vitamins

Tetrahydrofolate biosynthesis, GTP => THF (module M00126, complete in this genome):
(1) GTP => Formamidopyrimidine nucleoside triphosphate. GTP + H2O <=> Formamidopyrimidine nucleoside triphosphate (R00428, EC 3.5.4.16). Catalysed by GTP cyclohydrolase IA: folE (I33_2338); GTP cyclohydrolase IB: I33_0379.
(2) Formamidopyrimidine nucleoside triphosphate => 2,5-Diaminopyrimidine nucleoside triphosphate. Formamidopyrimidine nucleoside triphosphate + H2O <=> 2,5-Diaminopyrimidine nucleoside triphosphate + Formate (R05046, EC 3.5.4.16). Catalysed by GTP cyclohydrolase IA: folE; GTP cyclohydrolase IB: I33_0379.
(3) 2,5-Diaminopyrimidine nucleoside triphosphate <=> 2,5-Diamino-6-(5'-triphosphoryl-3',4'-trihydroxy-2'-oxopentyl)-amino-4-oxopyrimidine (R05048, EC 3.5.4.16). Catalysed by GTP cyclohydrolase IA: folE; GTP cyclohydrolase IB: I33_0379.
(4) 2,5-Diamino-6-(5'-triphosphoryl-3',4'-trihydroxy-2'-oxopentyl)-amino-4-oxopyrimidine => 7,8-Dihydroneopterin 3'-triphosphate. 7,8-Dihydroneopterin 3'-triphosphate + H2O <=> 2,5-Diamino-6-(5'-triphosphoryl-3',4'-trihydroxy-2'-oxopentyl)-amino-4-oxopyrimidine (R04639, EC 3.5.4.16). Catalysed by GTP cyclohydrolase IA: folE; GTP cyclohydrolase IB: I33_0379.
(5) 7,8-Dihydroneopterin 3'-triphosphate => Dihydroneopterin phosphate. Reaction R04638. No gene is listed for this step.
(6) Dihydroneopterin phosphate => 7,8-Dihydroneopterin. Reaction R04621. No gene is listed for this step.
* Alternative to steps 5-6: 7,8-Dihydroneopterin 3'-triphosphate => 7,8-Dihydroneopterin. 7,8-Dihydroneopterin 3'-triphosphate + 3 H2O <=> 7,8-Dihydroneopterin + 3 Orthophosphate (R04620, EC 3.1.3.1). Catalysed by alkaline phosphatase: I33_1068, phoB (I33_0661); alkaline phosphatase D: I33_0303.
(7) 7,8-Dihydroneopterin => 6-(Hydroxymethyl)-7,8-dihydropterin. 7,8-Dihydroneopterin <=> Glycolaldehyde + 6-(Hydroxymethyl)-7,8-dihydropterin (R03504, EC 4.1.2.25). Catalysed by 7,8-dihydroneopterin aldolase/epimerase/oxygenase: folB (I33_0092).
(8) 6-(Hydroxymethyl)-7,8-dihydropterin => 6-Hydroxymethyl-7,8-dihydropterin diphosphate. ATP + 6-(Hydroxymethyl)-7,8-dihydropterin <=> AMP + 6-Hydroxymethyl-7,8-dihydropterin diphosphate (R03503, EC 2.7.6.3). Catalysed by 2-amino-4-hydroxy-6-hydroxymethyldihydropteridine diphosphokinase: folK (I33_0093).
(9) From the product of step 7: 6-(Hydroxymethyl)-7,8-dihydropterin => Dihydropteroate. 6-(Hydroxymethyl)-7,8-dihydropterin + 4-Aminobenzoate <=> Dihydropteroate + H2O (R03066, EC 2.5.1.15). Catalysed by dihydropteroate synthase: folP (I33_0091).
(10) From the product of step 8: 6-Hydroxymethyl-7,8-dihydropterin diphosphate => Dihydropteroate. 6-Hydroxymethyl-7,8-dihydropterin diphosphate + 4-Aminobenzoate <=> Diphosphate + Dihydropteroate (R03067, EC 2.5.1.15). Catalysed by dihydropteroate synthase: folP.
(11) Dihydropteroate => Dihydrofolate. ATP + Dihydropteroate + L-Glutamate <=> ADP + Orthophosphate + Dihydrofolate (R02237, EC 6.3.2.12, 6.3.2.17). Catalysed by dihydrofolate synthase / folylpolyglutamate synthase: I33_2857.
(12) Dihydrofolate <=> Tetrahydrofolate. Tetrahydrofolate + NAD+ <=> Dihydrofolate + NADH + H+ (R00936, EC 1.5.1.3). Catalysed by dihydrofolate reductase: I33_2239. Alternatively: Tetrahydrofolate + NADP+ <=> Dihydrofolate + NADPH + H+ (R00939, EC 1.5.1.3). Catalysed by dihydrofolate reductase: I33_2239.

PreQ1 biosynthesis, GTP => 7-Aminomethyl-7-deazaguanine (module M00988, complete in this genome):
(1) GTP => Formamidopyrimidine nucleoside triphosphate. Reaction R00428 (folE, I33_0379), as in step 1 of module M00126.
(2) Formamidopyrimidine nucleoside triphosphate => 2,5-Diaminopyrimidine nucleoside triphosphate. Reaction R05046 (folE, I33_0379), as in step 2 of module M00126.
(3) 2,5-Diaminopyrimidine nucleoside triphosphate => 2,5-Diamino-6-(5'-triphosphoryl-3',4'-trihydroxy-2'-oxopentyl)-amino-4-oxopyrimidine. Reaction R05048 (folE, I33_0379), as in step 3 of module M00126.
(4) 2,5-Diamino-6-(5'-triphosphoryl-3',4'-trihydroxy-2'-oxopentyl)-amino-4-oxopyrimidine => 7,8-Dihydroneopterin 3'-triphosphate. Reaction R04639 (folE, I33_0379), as in step 4 of module M00126.
(5) 7,8-Dihydroneopterin 3'-triphosphate => 6-Carboxy-5,6,7,8-tetrahydropterin. 7,8-Dihydroneopterin 3'-triphosphate + H2O <=> 6-Carboxy-5,6,7,8-tetrahydropterin + Acetaldehyde + Triphosphate (R09959, EC 4.1.2.50). Catalysed by 6-pyruvoyltetrahydropterin/6-carboxytetrahydropterin synthase: queD (I33_1544).
(6) 6-Carboxy-5,6,7,8-tetrahydropterin => 7-Carboxy-7-carbaguanine. 6-Carboxy-5,6,7,8-tetrahydropterin <=> 7-Carboxy-7-carbaguanine + Ammonia (R10002, EC 4.3.99.3). Catalysed by 7-carboxy-7-deazaguanine synthase: queE (I33_1545).
(7) 7-Carboxy-7-carbaguanine => 7-Cyano-7-carbaguanine. 2 ATP + Ammonia + 7-Carboxy-7-carbaguanine <=> 2 AMP + 2 Diphosphate + 7-Cyano-7-carbaguanine (R09978, EC 6.3.4.20). Catalysed by 7-cyano-7-deazaguanine synthase: I33_1543.
(8) 7-Cyano-7-carbaguanine => 7-Aminomethyl-7-carbaguanine. 7-Aminomethyl-7-carbaguanine + 2 NADP+ <=> 7-Cyano-7-carbaguanine + 2 NADPH + 2 H+ (R07605, EC 1.7.1.13). Catalysed by 7-cyano-7-deazaguanine reductase: queF (I33_1546).

Molybdenum cofactor biosynthesis, GTP => molybdenum cofactor (module M00880, complete in this genome):
(1) GTP => (8S)-3',8-Cyclo-7,8-dihydroguanosine 5'-triphosphate. GTP + S-Adenosyl-L-methionine + Reduced acceptor <=> (8S)-3',8-Cyclo-7,8-dihydroguanosine 5'-triphosphate + 5'-Deoxyadenosine + L-Methionine + Acceptor (R09394, EC 4.1.99.22). Catalysed by GTP 3',8-cyclase: moaA (I33_3810).
(2) (8S)-3',8-Cyclo-7,8-dihydroguanosine 5'-triphosphate => Precursor Z. (8S)-3',8-Cyclo-7,8-dihydroguanosine 5'-triphosphate + H2O <=> Precursor Z + Diphosphate (R11372, EC 4.6.1.17). Catalysed by cyclic pyranopterin monophosphate synthase: moaC (I33_0691).
(3) Precursor Z => Molybdopterin. Precursor Z + 2 Thiocarboxy-[sulfur-carrier protein] <=> Molybdopterin + 2 Sulfur-carrier protein (R09395, EC 2.8.1.12). Catalysed by molybdopterin synthase catalytic subunit: moaE (I33_1608).
(4) Molybdopterin => Adenylated molybdopterin. ATP + Molybdopterin <=> Diphosphate + Adenylated molybdopterin (R09726, EC 2.7.7.75). Catalysed by molybdopterin adenylyltransferase: I33_2996.
(5) Adenylated molybdopterin => Molybdoenzyme molybdenum cofactor. Adenylated molybdopterin + Molybdate <=> Molybdoenzyme molybdenum cofactor + AMP + H2O (R09735, EC 2.10.1.1). Catalysed by molybdopterin molybdotransferase: I33_1606.

Further reactions:
* GTP => 2,5-Diamino-6-(5-phospho-D-ribosylamino)pyrimidin-4(3H)-one. GTP + 4 H2O <=> Formate + 2,5-Diamino-6-(5-phospho-D-ribosylamino)pyrimidin-4(3H)-one + 2 Orthophosphate (R00425, EC 3.5.4.25). Catalysed by 3,4-dihydroxy 2-butanone 4-phosphate synthase / GTP cyclohydrolase II: ribA (I33_2391).
* 7,8-Dihydroneopterin 3'-triphosphate => 6-Pyruvoyltetrahydropterin. 7,8-Dihydroneopterin 3'-triphosphate <=> 6-Pyruvoyltetrahydropterin + Triphosphate (R04286, EC 4.2.3.12). Catalysed by 6-pyruvoyltetrahydropterin/6-carboxytetrahydropterin synthase: queD.
* 7,8-Dihydroneopterin => 7,8-Dihydroxanthopterin. 7,8-Dihydroneopterin + Oxygen <=> 7,8-Dihydroxanthopterin + Formate + Glycolaldehyde (R11037, EC 1.13.11.81). Catalysed by 7,8-dihydroneopterin aldolase/epimerase/oxygenase: folB.
* 7,8-Dihydroneopterin <=> 7,8-Dihydromonapterin (R11073, EC 5.1.99.8). Catalysed by 7,8-dihydroneopterin aldolase/epimerase/oxygenase: folB.
* Dihydrofolate <=> Folate. Dihydrofolate + NAD+ <=> Folate + NADH + H+ (R02235, EC 1.5.1.3). Catalysed by dihydrofolate reductase: I33_2239.
* Folate => Tetrahydrofolate. Tetrahydrofolate + 2 NAD+ <=> Folate + 2 NADH + 2 H+ (R00937, EC 1.5.1.3). Catalysed by dihydrofolate reductase: I33_2239.
* Tetrahydrofolate <=> THF-L-glutamate. ATP + Tetrahydrofolate + L-Glutamate <=> ADP + Orthophosphate + THF-L-glutamate (R00942, EC 6.3.2.17). Catalysed by dihydrofolate synthase / folylpolyglutamate synthase: I33_2857.
* Folate => Tetrahydrofolate. Tetrahydrofolate + 2 NADP+ <=> Folate + 2 NADPH + 2 H+ (R00940, EC 1.5.1.3). Catalysed by dihydrofolate reductase: I33_2239.
* Dihydrofolate <=> Folate. Dihydrofolate + NADP+ <=> Folate + NADPH + H+ (R02236, EC 1.5.1.3). Catalysed by dihydrofolate reductase: I33_2239.
* 7,8-Dihydrobiopterin => Tetrahydrobiopterin. Tetrahydrobiopterin + NADP+ <=> 7,8-Dihydrobiopterin + NADPH + H+ (R11765, EC 1.5.1.3). Catalysed by dihydrofolate reductase: I33_2239.
* Molybdoenzyme molybdenum cofactor => Guanylyl molybdenum cofactor. Molybdoenzyme molybdenum cofactor + GTP <=> Guanylyl molybdenum cofactor + Diphosphate (R11581, EC 2.7.7.77). Catalysed by molybdenum cofactor guanylyltransferase: I33_1604.
* 4-Amino-4-deoxychorismate => 4-Aminobenzoate. 4-Amino-4-deoxychorismate <=> 4-Aminobenzoate + Pyruvate (R05553, EC 4.1.3.38). Catalysed by 4-amino-4-deoxychorismate lyase: I33_0090.
* Chorismate => 4-Amino-4-deoxychorismate. Chorismate + 2 L-Glutamine + H2O <=> 4-Amino-4-deoxychorismate + 2 L-Glutamate + Ammonia (R12939, EC 2.6.1.123). Catalysed by 4-amino-4-deoxychorismate synthase (2-amino-4-deoxychorismate-forming) component II: pabA (I33_0089); 4-amino-4-deoxychorismate synthase (2-amino-4-deoxychorismate-forming) component I: I33_0088.
* THF-polyglutamate <=> THF-polyglutamate. ATP + THF-polyglutamate(n) + L-Glutamate <=> ADP + Orthophosphate + THF-polyglutamate(n+1) (R04241, EC 6.3.2.17). Catalysed by dihydrofolate synthase / folylpolyglutamate synthase: I33_2857.

Compounds on the reference map, across all species:
GTP; Tetrahydrofolate; 5-Phospho-alpha-D-ribose 1-diphosphate; 4-Hydroxybenzoate; Chorismate; Glycolaldehyde; Dihydrobiopterin; Tetrahydrobiopterin; Dihydrofolate; Folate; 4-Aminobenzoate; Sepiapterin; Dihydropteroate; 5,6,7,8-Tetrahydromethanopterin; 6-(Hydroxymethyl)-7,8-dihydropterin; 2,5-Diamino-6-(5-phospho-D-ribosylamino)pyrimidin-4(3H)-one; Pyrimidodiazepine; 7,8-Dihydrobiopterin; THF-polyglutamate; 6-Pyruvoyltetrahydropterin; 6-Lactoyl-5,6,7,8-tetrahydropterin; 6-Hydroxymethyl-7,8-dihydropterin diphosphate; 7,8-Dihydroneopterin; 7,8-Dihydroneopterin 3'-triphosphate; Formamidopyrimidine nucleoside triphosphate; 2,5-Diaminopyrimidine nucleoside triphosphate; Molybdopterin; Dihydroneopterin phosphate; Neopterin; 7,8-Dihydromethanopterin; 2,5-Diamino-6-(5'-triphosphoryl-3',4'-trihydroxy-2'-oxopentyl)-amino-4-oxopyrimidine; Biopterin; THF-L-glutamate; 4-Amino-4-deoxychorismate; 4a-Hydroxytetrahydrobiopterin; 7-Cyano-7-carbaguanine; 7-Aminomethyl-7-carbaguanine; Molybdoenzyme molybdenum cofactor; Precursor Z; Tetrahydrosarcinapterin; Adenylated molybdopterin; Guanylyl molybdenum cofactor; 6-Carboxy-5,6,7,8-tetrahydropterin; 7-Carboxy-7-carbaguanine; L-threo-Tetrahydrobiopterin; 4-(beta-D-Ribofuranosyl)aniline 5'-phosphate; N-[(7,8-Dihydropterin-6-yl)methyl]-4-(beta-D-ribofuranosyl)aniline 5'-phosphate; 7,8-Dihydroneopterin 2'-phosphate; 7,8-Dihydroneopterin 2',3'-cyclic phosphate; 5,6,7,8-Tetrahydromonapterin; 7,8-Dihydromonapterin; 7,8-Dihydroxanthopterin; 7,8-Dihydromonapterin 3'-triphosphate; 4-(beta-D-Ribofuranosyl)phenol 5'-phosphate; (8S)-3',8-Cyclo-7,8-dihydroguanosine 5'-triphosphate; Cytidylyl molybdenum cofactor; Thio-molybdenum cofactor; 6-(1'-Hydroxy-2'-oxopropyl)-tetrahydropterin

Modules complete in this genome:
* Tetrahydrofolate biosynthesis, GTP => THF (M00126)
* Molybdenum cofactor biosynthesis, GTP => molybdenum cofactor (M00880)
* PreQ1 biosynthesis, GTP => 7-Aminomethyl-7-deazaguanine (M00988)

Related pathways:
* Purine metabolism; Benzoate degradation; Phenylalanine, tyrosine and tryptophan biosynthesis; One carbon pool by folate; Methane metabolism
